One subsystem of MGYG000315127.gff (ParkinsonLab/ChickenGIT_modeling), a genome-scale metabolic model of an organism or community that the file does not name: 5 reactions and 2 genes.

reaction | equation | compartment | EC | gene rule | PMID
alpha-D-Glucose 1-phosphate 1,6-phosphomutase | Glucose-1-phosphate ⇌ D-glucose-6-phosphate | cytosol | 5.4.2.2, 2.7.5.1 | MGYG000315127_3_9971_11347 | -
D-Ribose 1,5-phosphomutase | Ribose 1-phosphate ⇌ ribose-5-phosphate | cytosol | 5.4.2.7, 2.7.5.6 | MGYG000315127_3_36548_37702 or MGYG000315127_3_9971_11347 | -
alpha-D-Hexose 1-phosphate 1,6-phosphomutase | alpha-D-Hexose 1-phosphate ⇌ alpha-D-Hexose 6-phosphate | cytosol | 5.4.2.2, 2.7.5.1 | MGYG000315127_3_9971_11347 | -
alpha-D-glucose 1,6-phosphomutase | Glucose-1-phosphate ⇌ beta-D-Glucose 6-phosphate | cytosol | 5.4.2.2, 2.7.5.1 | MGYG000315127_3_9971_11347 | -
D-Ribose 1,5-phosphomutase | Ribose 1-phosphate ⇌ alpha-D-Ribose 5-phosphate | cytosol | 5.4.2.7, 2.7.5.6 | MGYG000315127_3_36548_37702 or MGYG000315127_3_9971_11347 | -

Genes: MGYG000315127_3_9971_11347, MGYG000315127_3_36548_37702

Subsystem: glucose and glucose-1-phosphate degradation